Gut microbiome atlas model msp_0896: Glycerolipid metabolism
Organism: Candidatus Methanomassiliicoccus intestinalis (metagenomic species pangenome msp_0896)
6 reactions.
The model file names no subsystems; reactions are grouped by the subsystem or pathway that their identifiers have in BiGG, VMH, KEGG or MetaCyc, so a group may be only a fragment of its pathway.

1. Glycerol:NAD+ oxidoreductase, EC 1.1.1.1, 1.1.1.2, 1.1.1.21, 1.1.1.72
   NADH + H+ + D-Glyceraldehyde -> NAD + Glycerol  (cytosol)

2. Glycerol:NADP+ oxidoreductase, EC 1.1.1.1, 1.1.1.2, 1.1.1.21, 1.1.1.72
   NADPH + H+ + D-Glyceraldehyde -> NADP + Glycerol  (cytosol)

3. 1,2-Diacyl-sn-glycerol acylhydrolase, EC 3.1.1.3, 3.1.1.79
   H2O + 1,2-Diacyl-sn-glycerol -> Carboxylic acid + H+ + Glyceride  (cytosol)

4. Glycerol-ester acylhydrolase, EC 3.1.1.23, 3.1.1.79
   H2O + Glyceride -> Carboxylic acid + H+ + Glycerol  (cytosol)

5. UDPglucose:1,2-diacylglycerol 3-D-glucosyltransferase, EC 2.4.1.157
   UDP-glucose + 1,2-Diacyl-sn-glycerol <-> UDP + Glcbeta1->3acyl2Gro  (cytosol)

6. Diglucosyl diacylglycerol synthase, EC 2.4.1.-
   UDP-glucose + Glcbeta1->3acyl2Gro <-> UDP + Diglucosyl-diacylglycerol  (cytosol)